One subsystem of E. coli iJR904 (bioasp/meneco-pp), a genome-scale metabolic model of an organism or community that the file does not name: 10 reactions.
The model file names no subsystems; reactions are grouped by the subsystem or pathway that their identifiers have in BiGG, VMH, KEGG or MetaCyc, so a group may be only a fragment of its pathway.

1. Glycerate kinase, EC 2.7.1.165, 2.7.1.31
   ATP C10H12N5O13P3 + (R)-Glycerate => ADP C10H12N5O10P2 + H+ + D-Glycerate 2-phosphate  (cytosol)

2. Phosphoglycerate dehydrogenase, EC 1.1.1.95
   3-Phospho-D-glycerate + NAD+ => H+ + 3-Phosphohydroxypyruvate + NADH  (cytosol)

3. Phosphoserine transaminase, EC 2.6.1.52
   3-Phosphohydroxypyruvate + glu-L => 2-Oxoglutarate + pser-L  (cytosol)

4. Phosphoserine phosphatase (L-serine), EC 3.1.3.3
   H2O + pser-L => ser-L + Phosphate  (cytosol)

5. L-serine deaminase, EC 4.3.1.15, 4.3.1.17, 4.3.1.19
   ser-L => Pyruvate + Ammonium  (cytosol)

6. Phospho-L-serine phosphatase (periplasmic), EC 3.1.3.3
   H2O + pser-L => Phosphate + ser-L  (periplasm)

7. Sarcosine oxidase, EC 1.5.3.1
   H2O + O2 + Sarcosine C3H7NO2 => Hydrogen peroxide + Formaldehyde + Glycine  (cytosol)

8. Glycine C-acetyltransferase, EC 2.3.1.29, 2.3.1.37
   Acetyl-CoA + Glycine <=> L-2-Amino-3-oxobutanoate + CoA  (cytosol)

9. D-serine deaminase, EC 4.3.1.18
   ser-D => Pyruvate + Ammonium  (cytosol)

10. L-threonine dehydrogenase, EC 1.1.1.103
   NAD+ + thr-L => L-2-Amino-3-oxobutanoate + H+ + NADH  (cytosol)

Subsystem: Glycine and Serine Metabolism